Reactions with no subsystem in an organism or community that the file does not name (part 5 of 13)
Subsystem of bigModelv3.8b (SandraCastilloPriego/CarveFungi), a genome-scale metabolic model of an organism or community that the file does not name. It holds 3079 reactions.

966. CDP phosphohydrolase (3.6.1.5)
   CDP(3-) + water -> CMP(2-) + H+ + hydrogenphosphate  (cytosol)

967. CTP:ethanolamine-phosphate cytidylyltransferase (2.7.7.14)
   CTP(4-) + O-phosphonatoethanaminium(1-) + H+ -> CDP-ethanolamine(1-) + diphosphate(3-)  (cytosol)

968. CDP phosphohydrolase (3.6.1.5)
   CTP(4-) + water -> CDP(3-) + H+ + hydrogenphosphate  (cytosol)

969. (R)-4'-phosphopantothenate:L-cysteine ligase (6.3.2.5)
   (R)-4'-phosphonatopantothenate(3-) + CTP(4-) + L-cysteine zwitterion -> N-[(R)-4-phosphonatopantothenoyl]-L-cysteinate(3-) + CMP(2-) + H+ + diphosphate(3-)  (cytosol)

970. N-[(R)-4'-Phosphopantothenoyl]-L-cysteine carboxy-lyase (4.1.1.36)
   N-[(R)-4-phosphonatopantothenoyl]-L-cysteinate(3-) + H+ -> carbon dioxide + D-pantetheine 4'-phosphate(2-)  (cytosol)

971. artificial
   0.716 ATP(4-) + 0.697 CTP(4-) + 0.718 GTP(4-) + water + 3.064 H+ + 0.934 UTP(4-) -> 3.064 diphosphate(3-) + RNA 1 g  (cytosol)

972. phosphofructokinase (2.7.1.11)
   ATP(4-) + sedoheptulose 7-phosphate(2-) -> ADP(3-) + H+ + sedoheptulose 1,7-bisphosphate(4-)  (cytosol)

973. UTP:uridine 5'-phosphotransferase (2.7.1.48)
   uridine + UTP(4-) -> H+ + UDP(3-) + UMP(2-)  (cytosol)

974. UTP:cytidine 5'-phosphotransferase (2.7.1.48)
   cytidine + UTP(4-) -> CMP(2-) + H+ + UDP(3-)  (cytosol)

975. UTP:D-glucose-1-phosphate uridylyltransferase (2.7.7.9|2.7.7.64)
   alpha-D-glucose 1-phosphate(2-) + H+ + UTP(4-) -> diphosphate(3-) + UDP-D-glucose(2-)  (cytosol)

976. (2.4.1.11)
   water + UDP-D-glucose(2-) -> Glycogen + 3 H+ + UDP(3-)  (cytosol)

977. (2.4.1.1)
   Glycogen + hydrogenphosphate -> alpha-D-glucose 1-phosphate(2-)  (cytosol)

978. UDP-glucose:D-galactose-1-phosphate uridylyltransferase (2.7.7.12)
   alpha-D-galactose 1-phosphate(2-) + UDP-D-glucose(2-) <-> alpha-D-glucose 1-phosphate(2-) + UDP-alpha-D-galactose(2-)  (cytosol)

979. D-glucose-1-phosphate phosphohydrolase (3.1.3.10)
   alpha-D-glucose 1-phosphate(2-) + water -> alpha-D-glucose + hydrogenphosphate  (cytosol)

980. UDP-D-galactose:D-glucose 4-D-galactosyltransferase (2.4.1.22)
   alpha-D-glucose + UDP-alpha-D-galactose(2-) -> H+ + alpha-lactose + UDP(3-)  (cytosol)

981. Lactose galactohydrolase (3.2.1.23|3.2.1.108)
   water + alpha-lactose -> D-galactopyranose + alpha-D-glucose  (cytosol)

982. ATP:D-galactose 1-phosphotransferase (2.7.1.6)
   ATP(4-) + D-galactopyranose -> ADP(3-) + alpha-D-galactose 1-phosphate(2-) + H+  (cytosol)

983. 1-D-Galactosyl-myo-inositol galactohydrolase (3.2.1.22)
   myo-Inositol + D-galactopyranose <-> alpha-D-galactosyl-(1->3)-1D-myo-inositol + water  (cytosol)

984. Epimelibiose galactohydrolase (3.2.1.22)
   D-mannose + D-galactopyranose <-> epimelibiose + water  (cytosol)

985. 1.1.3.-|1.1.3.5
   D-galactopyranose + dioxygen -> D-galactono-1,5-lactone + hydrogen peroxide  (cytosol)

986. ATP:D-glucose 6-phosphotransferase (2.7.1.1|2.7.1.2)
   ATP(4-) + alpha-D-glucose -> ADP(3-) + alpha-D-glucose 6-phosphate(2-) + H+  (cytosol)

987. UDPglucose:D-glucose-6-phosphate 1-D-glucosyltransferase (2.4.1.15)
   alpha-D-glucose 6-phosphate(2-) + UDP-D-glucose(2-) -> H+ + alpha,alpha-trehalose 6-phosphate(2-) + UDP(3-)  (cytosol)

988. Trehalose-6-phosphate phosphohydrolase (3.1.3.12)
   water + alpha,alpha-trehalose 6-phosphate(2-) -> hydrogenphosphate + alpha,alpha-trehalose  (cytosol)

989. alpha.alpha-trehalose glucohydrolase (3.2.1.28)
   water + alpha,alpha-trehalose -> 2 alpha-D-glucose  (cytosol)

990. glycosidase (3.2.1.-)
   water + salicin <-> salicyl alcohol + alpha-D-glucose  (cytosol)

991. 1.1.3.-|1.1.3.10
   alpha-D-glucose + dioxygen -> 2-dehydro-D-glucose + hydrogen peroxide  (cytosol)

992. 4.2.1.110
   2-dehydro-D-glucose -> cortalcerone + water  (cytosol)

993. artificial
   2.9211 alpha,alpha-trehalose -> Trehalose 1 g  (cytosol)

994. 2.4.1.231
   alpha,alpha-trehalose + hydrogenphosphate -> alpha-D-glucose + alpha-D-glucose 1-phosphate(2-)  (cytosol)

995. D-Glucose 1-phosphate 1.6-phosphomutase (5.4.2.2|5.4.2.5)
   alpha-D-glucose 6-phosphate(2-) <-> alpha-D-glucose 1-phosphate(2-)  (cytosol)

996. 2.7.7.-|2.7.7.27
   alpha-D-glucose 1-phosphate(2-) + ATP(4-) + H+ -> ADP-alpha-D-glucose + diphosphate(3-)  (cytosol)

997. 2.4.1.347
   ADP-alpha-D-glucose + alpha-D-glucose 6-phosphate(2-) -> ADP(3-) + alpha,alpha-trehalose 6-phosphate(2-) + H+  (cytosol)

998. alpha.alpha-Trehalose-6-phosphate phosphoglucohydrolase (3.2.1.93)
   water + alpha,alpha-trehalose 6-phosphate(2-) -> alpha-D-glucose 6-phosphate(2-) + alpha-D-glucose  (cytosol)

999. D-Glucose 6-phosphate ketol-isomerase (5.3.1.9)
   alpha-D-glucose 6-phosphate(2-) <-> beta-D-fructofuranose 6-phosphate(2-)  (cytosol)

1000. 1D-myo-inositol-3-phosphate lyase (isomerizing) (5.5.1.4)
   alpha-D-glucose 6-phosphate(2-) -> 1D-myo-inositol 1-phosphate  (cytosol)

1001. 1D-myo-inositol 1-phosphate phosphohydrolase (3.1.3.25)
   water + 1D-myo-inositol 1-phosphate -> myo-Inositol + hydrogenphosphate  (cytosol)

1002. myo-Inositol:oxygen oxidoreductase (1.13.99.1)
   myo-Inositol + dioxygen -> D-glucopyranuronate + water + H+  (cytosol)

1003. 2.4.1.123
   myo-Inositol + UDP-alpha-D-galactose(2-) -> alpha-D-galactosyl-(1->3)-1D-myo-inositol + H+ + UDP(3-)  (cytosol)

1004. 1D-myo-inositol-3-phosphate lyase (isomerizing) (5.5.1.4)
   alpha-D-glucose 6-phosphate(2-) -> 1D-myo-inositol 3-phosphate  (cytosol)

1005. 1D-myo-inositol 3-phosphate phosphohydrolase (3.1.3.25)
   water + 1D-myo-inositol 3-phosphate -> myo-Inositol + hydrogenphosphate  (cytosol)

1006. 2.4.1.36
   alpha-D-glucose 6-phosphate(2-) + GDP-alpha-D-glucose -> alpha,alpha-trehalose 6-phosphate(2-) + GDP(3-) + H+  (cytosol)

1007. 1.1.3.-|1.1.3.5
   alpha-lactose + dioxygen -> hydrogen peroxide + lactobiono-1,5-lactone  (cytosol)

1008. UDP-glucose 4-epimerase UDP-D-glucose 4-epimerase (5.1.3.2)
   UDP-alpha-D-galactose(2-) <-> UDP-D-glucose(2-)  (cytosol)

1009. Glycogen synthase (2.4.1.11)
   water + UDP-D-glucose(2-) -> (1,4-alpha-D-glucosyl)n + H+ + UDP(3-)  (cytosol)

1010. (2.4.1.18)
   (1,4-alpha-D-glucosyl)n -> Glycogen  (cytosol)

1011. (3.2.1.3)
   Glycogen + water -> alpha-D-glucose  (cytosol)

1012. artificial
   5.5507 Glycogen -> glycogen 1 g  (cytosol)

1013. UDPglucose:1.3-D-glucan 3-D-glucosyltransferase (2.4.1.34)
   UDP-D-glucose(2-) -> (1->3)-beta-D-glucan + H+ + UDP(3-)  (cytosol)

1014. 1.3-D-Glucan glucanohydrolase (3.2.1.58)
   (1->3)-beta-D-glucan + water -> alpha-D-glucose  (cytosol)

1015. artificial
   6.1736 (1->3)-beta-D-glucan -> (1->3)-beta-D-glucan 1 g  (cytosol)

1016. 1.1.1.22
   water + 2 NAD(1-) + UDP-D-glucose(2-) -> 3 H+ + 2 NADH(2-) + UDP-alpha-D-glucuronate  (cytosol)

1017. 4.1.1.35
   H+ + UDP-alpha-D-glucuronate -> carbon dioxide + UDP-alpha-D-xylose  (cytosol)

1018. UDP-glucose 4,6-hydro-lyase (UDP-4-dehydro-6-deoxy-D-glucose-forming)
   UDP-D-glucose(2-) <-> UDP-4-dehydro-6-deoxy-alpha-D-glucose + 2 H+  (cytosol)

1019. UDP-4-dehydro-6-deoxy-glucose 3,5-epimerase
   UDP-4-dehydro-6-deoxy-alpha-D-glucose + 2 H+ <-> UDP-4-keto-rhamnose  (cytosol)

1020. UDP-glucose:ergosterol glucosyltransferase
   ergosterol + UDP-D-glucose(2-) -> ergosteryl 3-beta-D-glucoside + H+ + UDP(3-)  (cytosol)

1021. UTP phosphohydrolase (3.6.1.5|3.6.1.39)
   water + UTP(4-) -> H+ + hydrogenphosphate + UDP(3-)  (cytosol)

1022. Uridine triphosphate pyrophosphohydrolase (3.6.1.8|3.6.1.9|3.6.1.19)
   water + UTP(4-) -> H+ + diphosphate(3-) + UMP(2-)  (cytosol)

1023. UTP:L-glutamine amido-ligase (ADP-forming) (6.3.4.2)
   ATP(4-) + L-glutamine zwitterion + water + UTP(4-) -> ADP(3-) + CTP(4-) + L-glutamate + 2 H+ + hydrogenphosphate  (cytosol)

1024. N-formimino-L-glutamate formiminohydrolase
   N-formimidoyl-L-glutamate + water <-> L-glutamate + formamide  (cytosol)

1025. Formamide amidohydrolase (3.5.1.49)
   formamide + water -> formate + ammonium  (cytosol)

1026. 2.3.1.28
   acetyl-CoA(4-) + chloramphenicol -> chloramphenicol 3-acetate + coenzyme A(4-)  (cytosol)

1027. 2.3.1.271
   acetyl-CoA(4-) + L-glutamic 5-semialdehyde zwitterion -> coenzyme A(4-) + N-acetyl-L-glutamate 5-semialdehyde  (cytosol)

1028. 2.3.1.306
   acetyl-CoA(4-) + L-lysinium -> coenzyme A(4-) + H+ + N(6)-acetyl-L-lysine  (cytosol)

1029. 2.3.1.8
   acetyl-CoA(4-) + hydrogenphosphate -> acetyl phosphate(2-) + coenzyme A(4-)  (cytosol)

1030. acetyl-CoA:4-hydroxybutanoate CoA-transferase
   4-hydroxybutanoate + acetyl-CoA(4-) -> 4-hydroxybutanoyl-CoA + acetate  (cytosol)

1031. 4.2.1.120
   4-hydroxybutanoyl-CoA -> (2E)-crotonoyl-CoA + water  (cytosol)

1032. propanoyl-CoA:oxaloacetate C-propanoyltransferase (thioester-hydrolysing. 1-carboxyethyl-forming);2-methylcitrate oxaloacetate-lyase (2.3.3.5)
   water + oxaloacetate(2-) + propionyl-CoA(4-) -> (2S,3S)-2-methylcitrate(3-) + coenzyme A(4-) + H+  (cytosol)

1033. (2S.3S)-2-hydroxybutane-1.2.3-tricarboxylate hydro-lyase [(Z)-but-2-ene-1.2.3-tricarboxylate-forming] (4.2.1.79)
   (2S,3S)-2-methylcitrate(3-) <-> 2-methyl-cis-aconitate + water  (cytosol)

1034. (2S.3R)-3-Hydroxybutane-1.2.3-tricarboxylate hydro-lyase (4.2.1.99)
   2-methyl-cis-aconitate + water <-> (2R,3S)-2-methylisocitrate(3-)  (cytosol)

1035. (2S.3R)-3-hydroxybutane-1.2.3-tricarboxylate pyruvate-lyase (succinate-forming) (4.1.3.30)
   (2R,3S)-2-methylisocitrate(3-) -> pyruvate + succinate(2-)  (cytosol)

1036. pyruvate:pyruvate acetaldehydetransferase (decarboxylating) (2.2.1.6)
   2 pyruvate + 2 H+ -> (S)-2-acetolactate + carbon dioxide  (cytosol)

1037. (S)-2-hydroxy-2-methyl-3-oxobutanoate carboxy-lyase (4.1.1.5)
   (S)-2-acetolactate -> (R)-acetoin + carbon dioxide  (cytosol)

1038. spontaneous
   (S)-2-acetolactate + NAD(1-) -> carbon dioxide + diacetyl + NADH(2-) + H+  (cytosol)

1039. ATP:pyruvate.water phosphotransferase (2.7.9.2)
   ATP(4-) + water + pyruvate -> AMP(2-) + 2 H+ + phosphonatoenolpyruvate + hydrogenphosphate  (cytosol)

1040. phosphate:oxaloacetate carboxy-lyase (adding phosphate phosphoenolpyruvate-forming) (4.1.1.31)
   carbon dioxide + water + phosphonatoenolpyruvate -> H+ + oxaloacetate(2-) + hydrogenphosphate  (cytosol)

1041. Oxaloacetate acetylhydrolase (3.7.1.1)
   water + oxaloacetate(2-) -> H+ + acetate + oxalate(2-)  (cytosol)

1042. Oxalate carboxy-lyase (4.1.1.2)
   oxalate(2-) + H+ -> carbon dioxide + formate  (cytosol)

1043. GTP:oxaloacetate carboxy-lyase (adding GTP phosphoenolpyruvate-forming) (4.1.1.32)
   GTP(4-) + oxaloacetate(2-) -> carbon dioxide + GDP(3-) + phosphonatoenolpyruvate  (cytosol)

1044. ATP:oxaloacetate carboxy-lyase (transphosphorylating phosphoenolpyruvate-forming) (4.1.1.49)
   ATP(4-) + oxaloacetate(2-) -> ADP(3-) + carbon dioxide + phosphonatoenolpyruvate  (cytosol)

1045. oxaloacetate carboxy-lyase (pyruvate-forming)
   H+ + oxaloacetate(2-) -> carbon dioxide + pyruvate  (cytosol)

1046. pyruvate carboxy-lyase (acetaldehyde-forming) (4.1.1.1)
   H+ + pyruvate -> acetaldehyde + carbon dioxide  (cytosol)

1047. 2-dehydro-3-deoxy-L-rhamnonate (S)-lactaldehyde lyase (pyruvate-forming) (4.1.2.53)
   2-dehydro-3-deoxy-L-rhamnonate <-> (S)-lactaldehyde + pyruvate  (cytosol)

1048. 2.7.9.1
   ATP(4-) + hydrogenphosphate + pyruvate -> AMP(2-) + diphosphate(3-) + H+ + phosphonatoenolpyruvate  (cytosol)

1049. 4.3.3.7
   L-aspartic acid 4-semialdehyde betaine + pyruvate -> (2S,4S)-4-hydroxy-2,3,4,5-tetrahydrodipicolinate + H+ + water  (cytosol)

1050. 2.6.1.-|2.6.1.66
   L-valine zwitterion + pyruvate -> 3-methyl-2-oxobutanoate + L-alanine zwitterion  (cytosol)

1051. 5.10-Methylenetetrahydrofolate:3-methyl-2-oxobutanoate hydroxymethyltransferase (2.1.2.11)
   3-methyl-2-oxobutanoate + water + (6R)-5,10-methylenetetrahydrofolate(2-) -> 2-dehydropantoate + (6S)-5,6,7,8-tetrahydrofolate  (cytosol)

1052. 5.10-Methylenetetrahydrofolate:glycine hydroxymethyltransferase (2.1.2.1)
   L-serine zwitterion + (6S)-5,6,7,8-tetrahydrofolate <-> glycine zwitterion + water + (6R)-5,10-methylenetetrahydrofolate(2-)  (cytosol)

1053. NAD+:glycine ADP-D-ribosyltransferase (dehydroalanine-producing) (2.4.2.60)
   glycine zwitterion + NAD(1-) + L-cysteine zwitterion -> ADP-5-ethyl-4-methylthiazole-2-carboxylate(3-) + 3 water + 2 H+ + nicotinamide + dehydroalanine  (cytosol)

1054. nudix hydrolase
   ADP-5-ethyl-4-methylthiazole-2-carboxylate(3-) + water -> 2-(2-carboxy-4-methylthiazol-5-yl)ethyl phosphate + AMP(2-) + 2 H+  (cytosol)

1055. 2-methyl-4-amino-5-hydroxymethylpyrimidine-diphosphate:2-(2-carboxy-4-methylthiazol-5-yl)ethyl phosphate 2-methyl-4-aminopyrimidine-5-methenyltransferase (2.5.1.3)
   2-(2-carboxy-4-methylthiazol-5-yl)ethyl phosphate + 4-amino-2-methyl-5-diphosphonatooxymethylpyrimidine(3-) + 2 H+ -> carbon dioxide + diphosphate(3-) + thiamine(+) monophosphate(2-)  (cytosol)

1056. ATP:thiamin-phosphate phosphotransferase (2.7.4.16)
   ATP(4-) + thiamine(+) monophosphate(2-) -> ADP(3-) + thiamine(+) diphosphate(3-)  (cytosol)

1057. ATP:thiamine-diphosphate phosphotransferase (2.7.4.15|2.7.6.2)
   ATP(4-) + thiamine(+) diphosphate(3-) -> ADP(3-) + thiamine(+) triphosphate(4-)  (cytosol)

1058. Thiamin-triphosphate phosphohydrolase (3.6.1.28)
   water + thiamine(+) triphosphate(4-) -> H+ + hydrogenphosphate + thiamine(+) diphosphate(3-)  (cytosol)

1059. Thiamin diphosphate phosphohydrolase (3.6.1.15)
   water + thiamine(+) diphosphate(3-) -> H+ + hydrogenphosphate + thiamine(+) monophosphate(2-)  (cytosol)

1060. L-serine hydro-lyase (4.3.1.17)
   L-serine zwitterion <-> dehydroalanine + water  (cytosol)

1061. N-Ribosylnicotinamide:orthophosphate ribosyltransferase (2.4.2.1)
   hydrogenphosphate + N-ribosylnicotinamide <-> H+ + nicotinamide + alpha-D-ribose 1-phosphate(2-)  (cytosol)

1062. Nicotinamide amidohydrolase (3.5.1.19)
   water + nicotinamide -> ammonium + nicotinate  (cytosol)

1063. Nicotinate D-ribonucleoside:orthophosphate ribosyltransferase (2.4.2.1)
   H+ + nicotinate + alpha-D-ribose 1-phosphate(2-) <-> D-ribosylnicotinate + hydrogenphosphate  (cytosol)

1064. ATP:D-ribosylnicotinate 5-phosphotransferase (2.7.1.173)
   ATP(4-) + D-ribosylnicotinate -> ADP(3-) + H+ + nicotinate D-ribonucleotide(2-)  (cytosol)

1065. ATP:nicotinamide-nucleotide adenylyltransferase (2.7.7.1|2.7.7.18)
   ATP(4-) + H+ + nicotinate D-ribonucleotide(2-) -> deamido-NAD(2-) + diphosphate(3-)  (cytosol)

1066. Deamino-NAD+ nucleotidohydrolase (3.6.1.9)
   deamido-NAD(2-) + water -> AMP(2-) + 2 H+ + nicotinate D-ribonucleotide(2-)  (cytosol)

1067. nicotinamide ribonucleotide phosphohydrolase (3.1.3.5)
   water + nicotinate D-ribonucleotide(2-) -> D-ribosylnicotinate + hydrogenphosphate  (cytosol)

1068. nicotinate D-ribonucleoside ribohydrolase (3.2.2.3)
   water + D-ribosylnicotinate <-> H+ + nicotinate + D-ribose  (cytosol)

1069. 5-phospho-D-ribose 1-diphosphate:nicotinate ligase (ADP. diphosphate-forming) (6.3.4.21)
   ATP(4-) + water + nicotinate + 5-O-phosphonato-alpha-D-ribofuranosyl diphosphate(5-) -> ADP(3-) + nicotinate D-ribonucleotide(2-) + hydrogenphosphate + diphosphate(3-)  (cytosol)

1070. ATP:D-ribose 5-phosphotransferase (2.7.1.15)
   ATP(4-) + D-ribose -> ADP(3-) + H+ + aldehydo-D-ribose 5-phosphate(2-)  (cytosol)

1071. ATP:D-ribose-5-phosphate diphosphotransferase (2.7.6.1)
   ATP(4-) + aldehydo-D-ribose 5-phosphate(2-) -> AMP(2-) + H+ + 5-O-phosphonato-alpha-D-ribofuranosyl diphosphate(5-)  (cytosol)

1072. 5-phosphoribosylamine:diphosphate phospho-D-ribosyltransferase (glutamate-amidating) (2.4.2.14)
   L-glutamine zwitterion + water + 5-O-phosphonato-alpha-D-ribofuranosyl diphosphate(5-) -> L-glutamate + diphosphate(3-) + 5-phospho-beta-D-ribosylaminium(1-)  (cytosol)

1073. 5-Phospho-D-ribosylamine:glycine ligase (ADP-forming) (6.3.4.13)
   ATP(4-) + glycine zwitterion + 5-phospho-beta-D-ribosylaminium(1-) -> ADP(3-) + N(1)-(5-phospho-D-ribosyl)glycinamide(1-) + H+ + hydrogenphosphate  (cytosol)

1074. 10-formyltetrahydrofolate:5'-phosphoribosylglycinamide formyltransferase (2.1.2.2)
   10-formyltetrahydrofolate(2-) + N(1)-(5-phospho-D-ribosyl)glycinamide(1-) -> N(2)-formyl-N(1)-(5-phospho-D-ribosyl)glycinamide(2-) + H+ + (6S)-5,6,7,8-tetrahydrofolate  (cytosol)

1075. 2.1.1.-
   syringic acid + (6S)-5,6,7,8-tetrahydrofolate -> 3,4-dihydroxy-5-methoxy benzoic acid + 5-methyltetrahydrofolate(2-)  (cytosol)

1076. 1-(5-phospho-D-ribosyl)-ATP:diphosphate phospho-D-ribosyl-transferase (2.4.2.17)
   ATP(4-) + 5-O-phosphonato-alpha-D-ribofuranosyl diphosphate(5-) -> diphosphate(3-) + 1-(5-phospho-beta-D-ribosyl)-ATP(6-)  (cytosol)

1077. Phosphoribosyl-ATP pyrophosphohydrolase (3.6.1.31)
   water + 1-(5-phospho-beta-D-ribosyl)-ATP(6-) -> H+ + diphosphate(3-) + 1-(5-phosphonato-beta-D-ribosyl)-5'-AMP(4-)  (cytosol)

1078. 1-(5-phospho-D-ribosyl)-AMP 1.6-hydrolase (3.5.4.19)
   water + 1-(5-phosphonato-beta-D-ribosyl)-5'-AMP(4-) -> 1-(5-phospho-beta-D-ribosyl)-5-[(5-phospho-beta-D-ribosylamino)methylideneamino]imidazole-4-carboxamide(4-)  (cytosol)

1079. N-(5'-phospho-D-ribosylformimino)-5-amino-1- (5''-phospho-D-ribosyl)-4-imidazolecarboxamide ketol-isomerase (5.3.1.16)
   1-(5-phospho-beta-D-ribosyl)-5-[(5-phospho-beta-D-ribosylamino)methylideneamino]imidazole-4-carboxamide(4-) -> 5-[(5-phospho-1-deoxy-D-ribulos-1-ylimino)methylamino]-1-(5-phospho-beta-D-ribosyl)imidazole-4-carboxamide(4-)  (cytosol)

1080. (2.4.2.-|4.1.3.-)
   L-glutamine zwitterion + 5-[(5-phospho-1-deoxy-D-ribulos-1-ylimino)methylamino]-1-(5-phospho-beta-D-ribosyl)imidazole-4-carboxamide(4-) -> 5-amino-1-(5-phospho-D-ribosyl)imidazole-4-carboxamide(2-) + D-erythro-1-(imidazol-4-yl)glycerol 3-phosphate(2-) + L-glutamate + H+  (cytosol)

1081. D-erythro-1-(Imidazol-4-yl)glycerol 3-phosphate hydro-lyase (4.2.1.19)
   D-erythro-1-(imidazol-4-yl)glycerol 3-phosphate(2-) -> water + 3-(imidazol-4-yl)-2-oxopropyl phosphate(2-)  (cytosol)

1082. IMP:diphosphate phospho-D-ribosyltransferase (2.4.2.8)
   hypoxanthine + 5-O-phosphonato-alpha-D-ribofuranosyl diphosphate(5-) -> IMP(2-) + diphosphate(3-)  (cytosol)

1083. (2.4.2.8|2.4.2.22)
   5-O-phosphonato-alpha-D-ribofuranosyl diphosphate(5-) + 9H-xanthine -> diphosphate(3-) + 5'-xanthylate(2-)  (cytosol)

1084. xanthosine 5'-phosphate phosphohydrolase (3.1.3.5)
   water + 5'-xanthylate(2-) -> hydrogenphosphate + xanthosine  (cytosol)

1085. Xanthosine ribohydrolase (3.2.2.1)
   water + xanthosine <-> D-ribose + 9H-xanthine  (cytosol)

1086. Xanthine:oxygen oxidoreductase (1.17.3.2)
   water + dioxygen + 9H-xanthine -> hydrogen peroxide + Urate C5H4N4O3 + 2 H+  (cytosol)

1087. urate:oxygen oxidoreductase (1.7.3.3)
   water + dioxygen + Urate C5H4N4O3 + 2 H+ -> 5-hydroxyisouric acid + hydrogen peroxide  (cytosol)

1088. Xanthosine-5'-phosphate:ammonia ligase (AMP-forming) (6.3.5.2)
   ATP(4-) + ammonium + 5'-xanthylate(2-) -> AMP(2-) + GMP(2-) + 2 H+ + diphosphate(3-)  (cytosol)

1089. ATP:GMP phosphotransferase (2.7.4.8)
   ATP(4-) + GMP(2-) -> ADP(3-) + GDP(3-)  (cytosol)

1090. Xanthosine-5'-phosphate:L-glutamine amido-ligase (AMP-forming) (6.3.5.2)
   ATP(4-) + L-glutamine zwitterion + water + 5'-xanthylate(2-) -> AMP(2-) + L-glutamate + GMP(2-) + 2 H+ + diphosphate(3-)  (cytosol)

1091. UMP:diphosphate phospho-D-ribosyltransferase (2.4.2.9)
   5-O-phosphonato-alpha-D-ribofuranosyl diphosphate(5-) + uracil -> diphosphate(3-) + UMP(2-)  (cytosol)

1092. uracil hydro-lyase (adding D-ribose 5-phosphate pseudouridine-5'-phosphate-forming) (4.2.1.70)
   aldehydo-D-ribose 5-phosphate(2-) + uracil -> water + pseudouridine 5'-phosphate(2-)  (cytosol)

1093. pseudouridine-5'-phosphate phosphohydrolase (3.1.3.96)
   pseudouridine 5'-phosphate(2-) + water -> pseudouridine + hydrogenphosphate  (cytosol)

1094. ATP:pseudouridine 5'-phosphotransferase (2.7.1.83)
   pseudouridine + ATP(4-) -> pseudouridine 5'-phosphate(2-) + ADP(3-) + H+  (cytosol)

1095. D-ribose-5-phosphate aldose-ketose-isomerase (5.3.1.6)
   D-ribulose 5-phosphate <-> aldehydo-D-ribose 5-phosphate(2-)  (cytosol)

1096. D-Ribose 1.5-phosphomutase (5.4.2.2|5.4.2.7)
   alpha-D-ribose 1-phosphate(2-) <-> aldehydo-D-ribose 5-phosphate(2-)  (cytosol)

1097. Deamido-NAD+:L-glutamine amido-ligase (AMP-forming) (6.3.5.1)
   ATP(4-) + deamido-NAD(2-) + L-glutamine zwitterion + water -> AMP(2-) + L-glutamate + H+ + NAD(1-) + diphosphate(3-)  (cytosol)

1098. salicylaldehyde:NAD+ oxidoreductase (1.2.1.65)
   water + NAD(1-) + salicylaldehyde -> 2 H+ + NADH(2-) + salicylate  (cytosol)

1099. salicylate carboxy-lyase (4.1.1.91)
   H+ + salicylate -> carbon dioxide + Phenol  (cytosol)

1100. phenol.NADPH:oxogen oxidoreductase (2-hydroxylating) (1.14.13.7)
   H+ + NADPH(4-) + dioxygen + Phenol -> Catechol + water + NADP(3-)  (cytosol)

1101. vanillin:NAD oxidoreductase (1.2.1.67)
   vanillin + NAD(1-) + water -> vanillate + NADH(2-) + 2 H+  (cytosol)

1102. phenylacrylic acid decarboxylase (4.1.1.102)
   vanillate + H+ -> guaiacol + carbon dioxide  (cytosol)

1103. 4'-apo-beta.psi-carotenal:NAD+ oxidoreductase (1.2.1.82)
   4'-apo-beta-carotenal + water + NAD(1-) -> H+ + NADH(2-) + neurosporaxanthin  (cytosol)

1104. L-1-pyrroline-3-hydroxy-5-carboxylate:NAD+ oxidoreductase (1.2.1.88)
   L-1-pyrroline-3-hydroxy-5-carboxylate + NAD(1-) + 2 water -> erythro-4-hydroxy-L-glutamate(1-) + NADH(2-) + H+  (cytosol)

1105. Prephenate:NAD+ oxidoreductase(decarboxylating) (1.3.1.12)
   NAD(1-) + (1s,4s)-prephenate(2-) -> 3-(4-hydroxyphenyl)pyruvate + carbon dioxide + NADH(2-)  (cytosol)

1106. 4-hydroxyphenylpyruvate carboxy-lyase (4.1.1.80)
   3-(4-hydroxyphenyl)pyruvate + H+ -> (4-hydroxyphenyl)acetaldehyde + carbon dioxide  (cytosol)

1107. L-alanine:NAD+ oxidoreductase (deaminating) (1.4.1.1)
   L-alanine zwitterion + water + NAD(1-) -> H+ + NADH(2-) + ammonium + pyruvate  (cytosol)

1108. ethyl-pyruvate esterase, c
   ethanol + H+ + pyruvate <-> water + ethyl pyruvate  (cytosol)

1109. N6-(L-1.3-Dicarboxypropyl)-L-lysine:NAD+ oxidoreductase (L-lysine-forming) (1.5.1.7)
   water + NAD(1-) + L-saccharopinate -> 2-oxoglutarate + H+ + L-lysinium + NADH(2-)  (cytosol)

1110. 2.6.1.-|2.6.1.83
   (2S,6S)-2,6-diaminoheptanedioate + 2-oxoglutarate -> (S)-2,3,4,5-tetrahydrodipicolinate + H+ + water + L-glutamate  (cytosol)

1111. 1.1.99.-|1.1.99.24
   (S)-3-hydroxybutyrate + 2-oxoglutarate -> (R)-2-hydroxyglutarate + acetoacetate  (cytosol)

1112. 1.1.99.-|1.1.99.24
   2-oxoglutarate + 4-hydroxybutanoate -> (R)-2-hydroxyglutarate + succinicate semialdehyde(1-)  (cytosol)

1113. 1.2.1.24
   water + NAD(1-) + succinicate semialdehyde(1-) -> 2 H+ + NADH(2-) + succinate(2-)  (cytosol)

1114. 2.6.1.-|2.6.1.17
   2-oxoglutarate + N-succinyl-(2S,6S)-2,6-diaminoheptanedioate -> (S)-2-succinylamino-6-oxoheptanedioate + L-glutamate  (cytosol)

1115. 1.14.11.6
   2-oxoglutarate + dioxygen + thymine -> 5-hydroxymethyluracil + carbon dioxide + succinate(2-)  (cytosol)

1116. L-lysine:tRNALys ligase (AMP-forming) (6.1.1.6)
   ATP(4-) + L-lysinium + TRNA(Lys) -> AMP(2-) + Lys-tRNA(Lys) + diphosphate(3-)  (cytosol)

1117. artificial
   L-lysinium + protein <-> protein-L-lysine  (cytosol)

1118. [protein]-lysine4 N-trimethyltransferase
   protein-L-lysine + 3 S-adenosyl-L-methionine zwitterion -> 3 S-adenosyl-L-homocysteine zwitterion + protein N6,N6,N6-trimethyl-L-lysine  (cytosol)

1119. [protein]-lysine4 N-trimethylhydrolase
   protein N6,N6,N6-trimethyl-L-lysine + water -> N6,N6,N6-trimethyl-L-lysine zwitterion + protein  (cytosol)

1120. 1.4.3.-|1.4.3.14
   water + L-lysinium + dioxygen -> 6-amino-2-oxohexanoate + hydrogen peroxide + ammonium  (cytosol)

1121. N6-(L-1.3-Dicarboxypropyl)-L-lysine:NAD+ oxidoreductase;N6-(L-1.3-Dicarboxypropyl)-L-lysine:NAD+ oxidoreductase (L-glutamate-forming) (1.5.1.9)
   water + NAD(1-) + L-saccharopinate -> L-2-aminoadipate 6-semialdehyde + L-glutamate + H+ + NADH(2-)  (cytosol)

1122. 2'-phosphotransferase (2.7.1.160)
   hydrogenphosphate + NAD(1-) -> ADP-D-ribose 1',2'-cyclic phosphate(3-) + nicotinamide + water  (cytosol)

1123. phosphohydrolase (3.1.4.-)
   ADP-D-ribose 1',2'-cyclic phosphate(3-) + water -> ADP ribose 1''-phosphate + H+  (cytosol)

1124. 2.1.1.1
   nicotinamide + S-adenosyl-L-methionine zwitterion -> 1-methylnicotinamide + S-adenosyl-L-homocysteine zwitterion + H+  (cytosol)

1125. ATP:NAD+ 2'-phosphotransferase (2.7.1.23)
   ATP(4-) + NAD(1-) -> ADP(3-) + H+ + NADP(3-)  (cytosol)

1126. NAD+ glycohydrolase (3.2.2.5)
   water + NAD(1-) -> ADP-D-ribose(2-) + H+ + nicotinamide  (cytosol)

1127. (3.6.1.13|3.6.1.21|3.6.1.53|3.6.1.-)
   ADP-D-ribose(2-) + water -> AMP(2-) + aldehydo-D-ribose 5-phosphate(2-) + 2 H+  (cytosol)

1128. NAD+ phosphohydrolase (3.6.1.9|3.6.1.22)
   water + NAD(1-) -> AMP(2-) + 2 H+ + NMN(-)  (cytosol)

1129. trans-cinnamate beta-oxidation, three-step reaction (addition of water, oxidation, cleavage) (4.2.1.17|1.1.1.35|2.3.1.169
   trans-cinnamate(1-) + 2 water + NAD(1-) -> acetate + benzoate(1-) + 2 H+ + NADH(2-)  (cytosol)

1130. glycolaldehyde:NAD+ oxidoreductase
   glycolaldehyde + NAD(1-) + water -> glycolate(1-) + NADH(2-) + 2 H+  (cytosol)

1131. 16'-hydroxytorulene conversion
   1'-hydroxytorulene + NAD(1-) -> NADH(2-) + torularhodinaldehyde  (cytosol)

1132. torularhodinaldehyde conversion
   water + NAD(1-) + torularhodinaldehyde -> H+ + NADH(2-) + torularhodin  (cytosol)

1133. 1.1.1.347
   (2E)-geraniol + NAD(1-) -> (2E)-geranial + H+ + NADH(2-)  (cytosol)

1134. 1.1.1.93
   (2R,3R)-tartrate + NAD(1-) -> 2-hydroxy-3-oxosuccinate + H+ + NADH(2-)  (cytosol)

1135. D-glycerate:NAD+ oxidoreductase (carboxylating)
   2-hydroxy-3-oxosuccinate + NADPH(4-) + 2 H+ -> D-glycerate + NADP(3-) + carbon dioxide  (cytosol)

1136. 1.1.1.93
   (2R,3S)-tartrate + NAD(1-) -> 2-hydroxy-3-oxosuccinate + H+ + NADH(2-)  (cytosol)

1137. 1.3.1.-|1.3.1.28
   (2S,3S)-2,3-dihydroxy-2,3-dihydrobenzoate + NAD(1-) -> 2,3-dihydroxybenzoate + H+ + NADH(2-)  (cytosol)

1138. 4.1.1.46
   2,3-dihydroxybenzoate + H+ -> Catechol + carbon dioxide  (cytosol)

1139. 1.1.1.30
   (R)-3-hydroxybutyrate + NAD(1-) -> acetoacetate + H+ + NADH(2-)  (cytosol)

1140. 1.1.1.61
   4-hydroxybutanoate + NAD(1-) -> H+ + NADH(2-) + succinicate semialdehyde(1-)  (cytosol)

1141. 1.1.1.105
   all-trans-retinol + NAD(1-) -> All-trans-Retinal + H+ + NADH(2-)  (cytosol)

1142. retinal:oxygen oxidoreductase (1.2.3.1)
   water + dioxygen + All-trans-Retinal -> hydrogen peroxide + H+ + retinoate  (cytosol)

1143. 1.1.1.26
   glycolate + NAD(1-) -> glyoxylate + H+ + NADH(2-)  (cytosol)

1144. L-Alanine:glyoxylate aminotransferase (2.6.1.44)
   L-alanine zwitterion + glyoxylate -> glycine zwitterion + pyruvate  (cytosol)

1145. L-cysteinylglycine dipeptidase (3.4.11.1|3.4.11.2|3.4.11.23|3.4.13.-)
   L-cysteinylglycine zwitterion + water <-> L-cysteine zwitterion + glycine zwitterion  (cytosol)

1146. cystathionine gamma-synthase (2.5.1.48)
   L-cysteine zwitterion + O-succinyl-L-homoserinate(1-) -> L-cystathionine dizwitterion + H+ + succinate(2-)  (cytosol)

1147. L-cystathionine L-homocysteine-lyase (deaminating; pyruvate-forming)
   L-cystathionine dizwitterion + water -> ammonium + L-homocysteine zwitterion + pyruvate  (cytosol)

1148. 2.1.1.14
   5-methyltetrahydropteroyltri-L-glutamate(4-) + L-homocysteine zwitterion -> L-methionine zwitterion + tetrahydropteroyltri-L-glutamate(4-)  (cytosol)

1149. L-Methionine:tRNAMet ligase (AMP-forming) (6.1.1.10)
   ATP(4-) + L-methionine zwitterion + TRNA(Met) -> AMP(2-) + Met-tRNA(Met) + diphosphate(3-)  (cytosol)

1150. L-cysteine hydrogen-sulfide-lyase (deaminating pyruvate-forming) (4.4.1.1)
   L-cysteine zwitterion + water -> hydrogen sulfide + ammonium + pyruvate  (cytosol)

1151. L-Cysteine:tRNA(Cys) ligase (AMP-forming) (6.1.1.16)
   ATP(4-) + L-cysteine zwitterion + TRNA(Cys) -> AMP(2-) + Cys-tRNA(Cys) + diphosphate(3-)  (cytosol)

1152. (R)-4'-phosphopantothenate:L-cysteine ligase (ATP-utilizing) (6.3.2.51)
   (R)-4'-phosphonatopantothenate(3-) + ATP(4-) + L-cysteine zwitterion -> N-[(R)-4-phosphonatopantothenoyl]-L-cysteinate(3-) + AMP(2-) + H+ + diphosphate(3-)  (cytosol)

1153. L-cysteine:[enzyme]-cysteine sulfurtransferase
   Sulfur-carrier protein + L-cysteine zwitterion -> [Enzyme]-S-sulfanylcysteine + L-alanine zwitterion + H+  (cytosol)

1154. L-amino-acid oxidase (1.4.3.2)
   L-alanine zwitterion + water + dioxygen -> hydrogen peroxide + ammonium + pyruvate  (cytosol)

1155. L-Alanine:tRNA(Ala) ligase (AMP-forming) (6.1.1.7)
   L-alanine zwitterion + ATP(4-) + TRNA(Ala) -> Ala-tRNA(Ala) + AMP(2-) + diphosphate(3-)  (cytosol)

1156. fumiquinazoline synthase (6.3.2.-)
   L-alanine zwitterion + anthranilate + 3 ATP(4-) + L-tryptophan zwitterion -> 3 AMP(2-) + fumiquinazoline F + water + 2 H+ + 3 diphosphate(3-)  (cytosol)

1157. 5.1.1.-|5.1.1.1
   L-alanine zwitterion -> D-alanine zwitterion  (cytosol)

1158. 6.3.2.4
   ATP(4-) + 2 D-alanine zwitterion -> ADP(3-) + D-alanyl-D-alanine + H+ + hydrogenphosphate  (cytosol)

1159. [enzyme]-S-sulfanyl-L-cysteine:adenylyl-[sulfur-carrier protein] sulfurtransferase (nadp)
   [Enzyme]-S-sulfanylcysteine + Adenylyl-[sulfur-carrier protein] + NADPH(4-) -> AMP(2-) + Thiocarboxy-[sulfur-carrier protein] + Sulfur-carrier protein + NADP(3-)  (cytosol)

1160. glycine:tRNA(Gly) ligase (AMP-forming) (6.1.1.14)
   ATP(4-) + glycine zwitterion + TRNA(Gly) -> AMP(2-) + Gly-tRNA(Gly) + diphosphate(3-)  (cytosol)

1161. gamma-L-glutamyl-L-cysteine:glycine ligase (ADP-forming) (6.3.2.3)
   ATP(4-) + L-gamma-glutamyl-L-cysteinate(1-) + glycine zwitterion -> ADP(3-) + reduced glutathione + hydrogenphosphate  (cytosol)

1162. glutathione:hydrogen-peroxide oxidoreductase (1.11.1.9)
   2 reduced glutathione + hydrogen peroxide -> oxidized glutathione + 2 water  (cytosol)

1163. glutathione:NADP+ oxidoreductase (1.8.1.7)
   oxidized glutathione + H+ + NADPH(4-) -> 2 reduced glutathione + NADP(3-)  (cytosol)

1164. glutathione gamma-glutamylaminopeptidase (3.4.19.13)
   reduced glutathione + water -> L-cysteinylglycine zwitterion + L-glutamate + H+  (cytosol)

1165. glutathione gamma-glutamyl cyclotransferase (5-oxoproline-forming) (4.3.2.7)
   reduced glutathione -> 5-oxo-L-prolinate + L-cysteinylglycine zwitterion + H+  (cytosol)

1166. (R)-S-Lactoylglutathione methylglyoxal-lyase (isomerizing) (4.4.1.5)
   reduced glutathione + methylglyoxal -> (R)-S-lactoylglutathionate + H+  (cytosol)

1167. (R)-S-Lactoylglutathione hydrolase (3.1.2.6)
   water + (R)-S-lactoylglutathionate -> reduced glutathione + (R)-lactate  (cytosol)

1168. 2.5.1.18
   1-chloro-2,4-dinitrobenzene + reduced glutathione -> 2,4-dinitrophenyl-S-glutathione + chloride + 2 H+  (cytosol)

1169. 1.8.5.-|1.8.5.7
   2-(glutathione-S-yl)-hydroquinone + reduced glutathione + H+ -> oxidized glutathione + hydroquinone  (cytosol)

1170. ethyl-(2R)-lactate esterase, c
   (R)-lactate + ethanol + H+ <-> water + ethyl (2R)-lactate  (cytosol)

1171. 1.6.1.2
   NAD(1-) + NADPH(4-) -> NADH(2-) + NADP(3-)  (cytosol)

1172. 1.5.1.41
   NAD(1-) + reduced riboflavin -> 2 H+ + NADH(2-) + riboflavin(1-)  (cytosol)

1173. 1.1.1.93
   NAD(1-) + tartrate -> 2-hydroxy-3-oxosuccinate + H+ + NADH(2-)  (cytosol)

1174. 1.2.1.68
   coniferyl aldehyde + water + NAD(1-) -> ferulate(1-) + NADH(2-) + 2 H+  (cytosol)

1175. ferulate carboxy-lyase (4.1.1.102)
   ferulate(1-) + H+ -> 4-vinylguaiacol + carbon dioxide  (cytosol)

1176. 1.14.13.-
   ferulate(1-) + NADPH(4-) + H+ + dioxygen -> 5-hydroxy ferulate + NADP(3-) + water  (cytosol)

1177. 1.2.1.-
   7-Oxoheptanoic acid + NAD(1-) + water -> pimelate(2-) + NADH(2-) + 3 H+  (cytosol)

1178. NAD+ oxidoreductase (1.1.1.31|1.1.1.35)
   3-hydroxy-(9Z,12Z)-hexadecadienoyl-CoA + NAD(1-) + H+ -> 3-keto-(9Z,12Z)-hexadecadienoyl-CoA + NADH(2-)  (cytosol)

1179. uridine:phosphate D-ribosyltransferase (2.4.2.3)
   hydrogenphosphate + uridine <-> alpha-D-ribose 1-phosphate(2-) + uracil  (cytosol)

1180. spontaneous
   water + (6R)-5,10-methylenetetrahydrofolate(2-) -> formaldehyde + (6S)-5,6,7,8-tetrahydrofolate  (cytosol)

1181. 1.5.1.53
   (6R)-5,10-methylenetetrahydrofolate(2-) + H+ + NADPH(4-) -> 5-methyltetrahydrofolate(2-) + NADP(3-)  (cytosol)

1182. (4S)-4-hydroxy-5-phosphooxypentane-2,3-dione aldose-ketose-isomerase
   (4S)-4-Hydroxy-5-phosphooxypentane-2,3-dione <-> 3-Hydroxy-5-phosphooxypentane-2,4-dione  (cytosol)

1183. 3.1.2.27|3.1.2.5
   (S)-3-hydroxy-3-methylglutaryl-CoA + water + H+ -> 3-hydroxy-3-methylglutarate + coenzyme A(4-)  (cytosol)

1184. 1.14.13.-
   heptanoate + NADPH(4-) + 2 H+ + dioxygen -> 7-hydroxyheptanoic acid + NADP(3-) + water  (cytosol)

1185. 1.1.3.-
   7-hydroxyheptanoic acid + dioxygen -> 7-Oxoheptanoic acid + hydrogen peroxide  (cytosol)

1186. purine-nucleoside phosphorylase (2.4.2.1)
   5'-deoxyadenosine + ATP(4-) + water + H+ -> ADP(3-) + adenine + D-5-deoxyribose 1-phosphate  (cytosol)

1187. (5.3.1.23)
   D-5-deoxyribose 1-phosphate <-> D-5-deoxyribulose 1-phosphate  (cytosol)

1188. 3.2.2.9
   5'-deoxyadenosine + water -> D-5-deoxyribose + adenine  (cytosol)

1189. NoEC
   D-5-deoxyribose + ATP(4-) + H+ -> ADP(3-) + D-5-deoxyribose 1-phosphate  (cytosol)

1190. 1.14.13.8
   H+ + hypotaurine + NADPH(4-) + dioxygen -> water + NADP(3-) + taurine zwitterion  (cytosol)

1191. S-Adenosyl-L-methionine:uroporphyrin-III C-methyltransferase (4.99.1.4)
   iron(2+) + sirohydrochlorin(8-) -> 2 H+ + siroheme(8-)  (cytosol)

1192. S-adenosyl-L-methionine:(E)-prop-1-ene-1.2.3-tricarboxylate 2'-O-methyltransferase (2.1.1.144)
   trans-aconitate(3-) + S-adenosyl-L-methionine zwitterion -> (2E)-3-(methoxycarbonyl)pent-2-enedioate + S-adenosyl-L-homocysteine zwitterion  (cytosol)

1193. S-Adenosyl-L-methionine:zymosterol C-methyltransferase (2.1.1.41)
   S-adenosyl-L-methionine zwitterion + zymosterol -> S-adenosyl-L-homocysteine zwitterion + fecosterol + 2 H+  (cytosol)

1194. (5.3.3.5)
   fecosterol -> 9xi-episterol  (cytosol)

1195. S-adenosyl-L-methionine carboxy-lyase [S-adenosyl 3-(methylsulfanyl)propylamine-forming] (4.1.1.50)
   S-adenosyl-L-methionine zwitterion + H+ -> S-adenosylmethioninaminium + carbon dioxide  (cytosol)

1196. S-adenosylmethioninamine:spermidine 3-aminopropyltransferase (2.5.1.16|2.5.1.22)
   S-adenosylmethioninaminium + spermidine(3+) -> 5'-S-methyl-5'-thioadenosine + H+ + spermine(4+)  (cytosol)

1197. spermidine:oxygen oxidoreductase (spermidine-forming) (1.5.3.16|1.5.3.17)
   water + dioxygen + spermine(4+) -> 3-aminopropanal + hydrogen peroxide + spermidine(3+) + H+  (cytosol)

1198. 2.5.1.45
   putrescine + spermidine(3+) -> propane-1,3-diamine + sym-homospermidine  (cytosol)

1199. 5-amino-1-(5-phospho-D-ribosyl)imidazole formate-lyase (decarboxylating, 4-amino-2-methyl-5-phosphomethylpyrimidine-forming) (4.1.99.17)
   5-amino-1-(5-phosphonato-D-ribosyl)imidazol-3-ium + S-adenosyl-L-methionine zwitterion -> 4-amino-2-methyl-5-phosphonatooxymethylpyrimidine(2-) + 5'-deoxyadenosine + L-methionine zwitterion + formate + carbon monoxide  (cytosol)

1200. ATP:4-amino-2-methyl-5-phosphomethylpyrimidine phosphotransferase (2.7.4.7)
   4-amino-2-methyl-5-phosphonatooxymethylpyrimidine(2-) + ATP(4-) -> 4-amino-2-methyl-5-diphosphonatooxymethylpyrimidine(3-) + ADP(3-)  (cytosol)

1201. 2-methyl-4-amino-5-hydroxymethylpyrimidine-diphosphate:4-methyl-5-(2-phosphoethyl)-thiazole 2-methyl-4-aminopyridine-5-methenyltransferase (2.5.1.3)
   4-amino-2-methyl-5-diphosphonatooxymethylpyrimidine(3-) + 4-methyl-5-(2-phosphonatooxyethyl)thiazole(2-) + H+ -> diphosphate(3-) + thiamine(+) monophosphate(2-)  (cytosol)

1202. S-adenosylmethionine-diacylglycerol 3-amino-3-carboxypropyl transferase
   1,2-diacyl-sn-glycerol + S-adenosyl-L-methionine zwitterion -> diacylglycerylhomoserine + 5'-S-methyl-5'-thioadenosine + H+  (cytosol)

1203. 2.1.1.261
   4-(3-methylbut-2-enyl)-L-tryptophan + S-adenosyl-L-methionine zwitterion -> 4-(3-methylbut-2-enyl)-L-abrine + 2 H+ + S-adenosyl-L-homocysteine zwitterion  (cytosol)

1204. 6.3.2.40
   anthranilate + 2 ATP(4-) + L-phenylalanine zwitterion + S-adenosyl-L-methionine zwitterion -> 2 AMP(2-) + cyclopeptine + 2 diphosphate(3-) + 3 H+ + S-adenosyl-L-homocysteine zwitterion  (cytosol)

1205. 1.3.98.3
   coproporphyrinogen III(4-) + 2 S-adenosyl-L-methionine zwitterion -> 2 5'-deoxyadenosine + 2 carbon dioxide + 2 L-methionine zwitterion + protoporphyrinogen(2-)  (cytosol)

1206. 2.1.1.103
   O-phosphonatoethanaminium(1-) + S-adenosyl-L-methionine zwitterion -> 2 H+ + N-methylethanolamine phosphate + S-adenosyl-L-homocysteine zwitterion  (cytosol)

1207. phosphoethanolamine N-methyltransferase
   N-methylethanolamine phosphate + S-adenosyl-L-methionine zwitterion -> N,N-dimethylethanolamine phosphate + S-adenosyl-L-homocysteine zwitterion + 2 H+  (cytosol)